Streptomycin biosynthesis in Cutibacterium acnes subsp. defendens ATCC 11828
Subsystem of 1091045.3 (emmamglass/PATHGENN), a genome-scale metabolic model of Cutibacterium acnes subsp. defendens ATCC 11828. It holds 4 reactions and 11 genes.
The model file names no subsystems; reactions are grouped by the subsystem or pathway that their identifiers have in BiGG, VMH, KEGG or MetaCyc, so a group may be only a fragment of its pathway.
The model names genes by KEGG entries, such as pad:TIIST44_10835. These are probably homologs, not this organism's own genes.

1. Hexokinase (rxn34232_c), EC 2.7.1.1, 2.7.1.2
   D-Glucose + ATP ⇌ ADP + H+ + D-glucose-6-phosphate  (cytosol)
   Genes: pad:TIIST44_10835 or thep:DYI95_002285 or lim:L103DPR2_00083 or dda:Dd703_0065 or myl:C3E77_01360

2. Myo-Inositol-1(Or 4)-Monophosphatase (rxn28001_c), EC 3.1.3.25
   Inositol 3-phosphate + H2O → Phosphate + L-Inositol  (cytosol)
   Genes: rru:Rru_A1687

3. myo-Inositol:NAD+ 2-oxidoreductase (rxn00879_c), EC 1.1.1.18
   NAD + L-Inositol ⇌ 2-Inosose + NADH + H+  (cytosol)
   Genes: ppc:HMPREF9154_0128 or msm:MSMEG_4650 or kol:Kole_0987 or pad:TIIST44_07100

4. Dttp:Alpha-D-Glucose-1-Phosphate Thymidylyltransferase (rxn33715_c), EC 2.7.7.24
   TTP + Glucose-1-phosphate ⇌ PPi + dTDPglucose  (cytosol)
   Genes: pad:TIIST44_04260

Genes: pad:TIIST44_10835, thep:DYI95_002285, lim:L103DPR2_00083, dda:Dd703_0065, myl:C3E77_01360, rru:Rru_A1687, pad:TIIST44_04260, ppc:HMPREF9154_0128, msm:MSMEG_4650, kol:Kole_0987, pad:TIIST44_07100